beta-Alanine metabolism in Klebsiella pneumoniae subsp. pneumoniae (strain HS11286)
Subsystem of Path2Models BMID000000141062, a genome-scale metabolic model of Klebsiella pneumoniae subsp. pneumoniae (strain HS11286). It holds 10 reactions and 12 genes.
The model assigns no subsystems; reactions are grouped by the KEGG pathway of their KEGG reaction, so a group may be only a fragment of its pathway. Arrows are two-way because the pipeline did not curate directions.

reaction | equation | compartment | EC | gene rule | PMID
MNXR337_i: 4-aminobutanal:NAD+ 1-oxidoreductase | H2O + 4-ammoniobutanal + NAD(+) ⇌ 2 H(+) + NADH(2-) + 4-aminobutanoate | intracellular | 1.2.1.-, 1.2.1.19, 1.2.1.3 | KPHS_28990 | -
MNXR3607_i: 3-Oxopropanoate:NAD+ oxidoreductase (decarboxylating, CoA-acetylating) | CoA + 3-oxopropanoate + NAD(+) ⇌ NADH(2-) + CO(2) + acetyl-CoA(4-) | intracellular | 1.2.1.-, 1.2.1.18, 1.2.1.27 | KPHS_05230 | -
MNXR5704_i: 3-Oxopropanoate:NADP+ oxidoreductase (decarboxylating, CoA-acetylating) | CO(2) + acetyl-CoA(4-) + NADPH ⇌ CoA + 3-oxopropanoate + NADP(+) | intracellular | 1.2.1.-, 1.2.1.18 | KPHS_05230 | -
MNXR32735_i: beta-alanine:2-oxoglutarate aminotransferase | 3-oxopropanoate + L-glutamate ⇌ beta-alanine zwitterion + 2-oxoglutarate | intracellular | 2.6.1.19, 2.6.1.55 | KPHS_14070 or KPHS_09810 or KPHS_49790 | -
MNXR4088_i: (R)-Pantoate:beta-alanine ligase (AMP-forming) | H(+) + diphosphate(3-) + AMP + (R)-pantothenate ⇌ beta-alanine zwitterion + ATP + (R)-pantoate | intracellular | 6.3.2.1 | KPHS_08670 | -
MNXR855_i: L-aspartate 1-carboxy-lyase (beta-alanine-forming) | H(+) + L-aspartate(1-) ⇌ CO(2) + beta-alanine zwitterion | intracellular | 4.1.1.11, 4.1.1.15 | KPHS_08660 | -
MNXR738_i: L-Alanine:3-oxopropanoate aminotransferase | 3-oxopropanoate + L-alanine zwitterion ⇌ beta-alanine zwitterion + pyruvate | intracellular | 2.6.1.18 | KPHS_09810 or KPHS_14070 or KPHS_49790 | -
MNXR4895_i: S-adenosylmethioninamine:spermidine 3-aminopropyltransferase | H(+) + 5'-S-methyl-5'-thioadenosine + spermine(4+) ⇌ spermidine(3+) + S-adenosylmethioninaminium | intracellular | 2.5.1.16, 2.5.1.22 | KPHS_08480 | -
MNXR4458_i: 3-Hydroxypropionyl-CoA hydro-lyase | H2O + acryloyl-CoA(4-) ⇌ 3-hydroxypropanoyl-CoA(4-) | intracellular | 4.2.1.116, 4.2.1.17 | KPHS_01860 or KPHS_23740 or KPHS_37920 | -
MNXR17_i: primary-amine oxidase | H2O + propane-1,3-diamine + dioxygen ⇌ NH4(+) + hydrogen peroxide + 3-ammoniopropanal | intracellular | 1.4.3.21, 1.4.3.22, 1.4.3.6 | KPHS_23670 | -

Genes: KPHS_28990, KPHS_08480, KPHS_01860, KPHS_23740, KPHS_37920, KPHS_05230, KPHS_14070, KPHS_09810, KPHS_49790, KPHS_08670, KPHS_08660, KPHS_23670